A KEGG organism pathway
Organism: Enterobacter hormaechei CAV1176 (Prokaryotes > Bacteria > Enterobacteria > Enterobacter)
Genes are placed on KEGG's reference pathway by orthology. The organism may not use every step.

Reaction sequence 1
1) L-Glutamine => Carbamoyl phosphate. 2 ATP + L-Glutamine + HCO3- + H2O <=> 2 ADP + Orthophosphate + L-Glutamate + Carbamoyl phosphate (R00575, EC 6.3.5.5). Catalysed by carbamoyl-phosphate synthase large subunit: carB (AB284_21525); carbamoyl-phosphate synthase small subunit: AB284_21530.
2) Carbamoyl phosphate => N-Carbamoyl-L-aspartate. Carbamoyl phosphate + L-Aspartate <=> Orthophosphate + N-Carbamoyl-L-aspartate (R01397, EC 2.1.3.2). Catalysed by aspartate carbamoyltransferase catalytic subunit: AB284_22530; aspartate carbamoyltransferase regulatory subunit: AB284_22535.
3) N-Carbamoyl-L-aspartate <=> (S)-Dihydroorotate. (S)-Dihydroorotate + H2O <=> N-Carbamoyl-L-aspartate (R01993, EC 3.5.2.3). Catalysed by dihydroorotase: AB284_16875, AB284_22625.
4) (S)-Dihydroorotate <=> Orotate. (S)-Dihydroorotate + Quinone <=> Orotate + Hydroquinone (R01868, EC 1.3.5.2). Catalysed by dihydroorotate dehydrogenase: AB284_17345.
5) Orotate + 5-Phospho-alpha-D-ribose 1-diphosphate <=> Orotidine 5'-phosphate. Orotidine 5'-phosphate + Diphosphate <=> Orotate + 5-Phospho-alpha-D-ribose 1-diphosphate (R01870, EC 2.4.2.10). Catalysed by orotate phosphoribosyltransferase: pyrE (AB284_01475).
6) Orotidine 5'-phosphate => UMP. Orotidine 5'-phosphate <=> UMP + CO2 (R00965, EC 4.1.1.23). Catalysed by orotidine-5'-phosphate decarboxylase: AB284_13195.

Reaction sequence 2
1) UDP => dUDP. dUDP + Thioredoxin disulfide + H2O <=> Thioredoxin + UDP (R02018, EC 1.17.4.1). Catalysed by ribonucleoside-diphosphate reductase alpha chain: AB284_08330, AB284_10250; ribonucleoside-diphosphate reductase beta chain: AB284_08325, AB284_10245.
2) dUDP <=> dUTP. ATP + dUDP <=> ADP + dUTP (R02331, EC 2.7.4.6). Catalysed by nucleoside-diphosphate kinase: AB284_09205.
3) dUTP => dUMP. dUTP + H2O <=> dUMP + Diphosphate (R02100, EC 3.6.1.23). Catalysed by dUTP diphosphatase: AB284_01465.
4) dUMP => dTMP. dUMP + 5,10-Methylenetetrahydrofolate <=> Dihydrofolate + dTMP (R02101, EC 2.1.1.45). Catalysed by thymidylate synthase: AB284_07650.
5) dTMP => dTDP. ATP + dTMP <=> ADP + dTDP (R02094, EC 2.7.4.9). Catalysed by dTMP kinase: AB284_16695.
6) dTDP <=> dTTP. ATP + dTDP <=> ADP + dTTP (R02093, EC 2.7.4.6). Catalysed by nucleoside-diphosphate kinase: AB284_09205.

Reaction sequence 3
1) UMP <=> UDP. ATP + UMP <=> ADP + UDP (R00158, EC 2.7.4.22). Catalysed by uridylate kinase: AB284_20880.
2) UDP <=> UTP. ATP + UDP <=> ADP + UTP (R00156, EC 2.7.4.6). Catalysed by nucleoside-diphosphate kinase: AB284_09205.
3) UTP => CTP. ATP + UTP + Ammonia <=> ADP + Orthophosphate + CTP (R00571, EC 6.3.4.2). Catalysed by CTP synthase: pyrG (AB284_07850). Alternatively: ATP + UTP + L-Glutamine + H2O <=> ADP + Orthophosphate + CTP + L-Glutamate (R00573, EC 6.3.4.2). Catalysed by CTP synthase: pyrG.
4) CTP <=> CDP. ATP + CDP <=> ADP + CTP (R00570, EC 2.7.4.6). Catalysed by nucleoside-diphosphate kinase: AB284_09205.

Reaction sequence 4
1) Uracil => (Z)-3-Ureidoacrylate peracid. Uracil + Reduced FMN + Oxygen <=> (Z)-3-Ureidoacrylate peracid + FMN (R09936, EC 1.14.99.46). Catalysed by pyrimidine oxygenase: AB284_17095; flavin reductase: AB284_17120.
2) (Z)-3-Ureidoacrylate peracid => (Z)-3-Peroxyaminoacrylate. (Z)-3-Ureidoacrylate peracid + H2O <=> (Z)-3-Peroxyaminoacrylate + Carbamate (R09947, EC 3.5.1.110). Catalysed by ureidoacrylate peracid hydrolase: AB284_17100.
3) (Z)-3-Peroxyaminoacrylate <=> Aminoacrylate (R09982). Catalysed by aminoacrylate peracid reductase: AB284_17105.
4) Aminoacrylate => 3-Oxopropanoate. Aminoacrylate + H2O <=> 3-Oxopropanoate + Ammonia (R09983, EC 3.5.1.-). Catalysed by aminoacrylate hydrolase: AB284_17110.
5) 3-Oxopropanoate => 3-Hydroxypropanoate. 3-Hydroxypropanoate + NADP+ <=> 3-Oxopropanoate + NADPH + H+ (R09289, EC 1.1.1.-). Catalysed by 3-hydroxypropanoate dehydrogenase: AB284_17115; 3-hydroxy acid dehydrogenase / malonic semialdehyde reductase: AB284_14880.

Reaction sequence 5
1) ADP => dADP. dADP + Thioredoxin disulfide + H2O <=> Thioredoxin + ADP (R02017, EC 1.17.4.1). Catalysed by ribonucleoside-diphosphate reductase alpha chain: AB284_08330, AB284_10250; ribonucleoside-diphosphate reductase beta chain: AB284_08325, AB284_10245.
2) dADP => dATP. ATP + dADP <=> ADP + dATP (R01137, EC 2.7.4.6). Catalysed by nucleoside-diphosphate kinase: AB284_09205.
3) New starting compound: GDP => dGDP. dGDP + Thioredoxin disulfide + H2O <=> GDP + Thioredoxin (R02019, EC 1.17.4.1). Catalysed by ribonucleoside-diphosphate reductase alpha chain: AB284_08330, AB284_10250; ribonucleoside-diphosphate reductase beta chain: AB284_08325, AB284_10245.
4) dGDP => dGTP. ATP + dGDP <=> ADP + dGTP (R01857, EC 2.7.4.6). Catalysed by nucleoside-diphosphate kinase: AB284_09205.
5) New starting compound: CDP => dCDP. dCDP + Thioredoxin disulfide + H2O <=> Thioredoxin + CDP (R02024, EC 1.17.4.1). Catalysed by ribonucleoside-diphosphate reductase alpha chain: AB284_08330, AB284_10250; ribonucleoside-diphosphate reductase beta chain: AB284_08325, AB284_10245.
6) dCDP <=> dCTP. ATP + dCDP <=> ADP + dCTP (R02326, EC 2.7.4.6). Catalysed by nucleoside-diphosphate kinase: AB284_09205.
7) New starting compound: UDP => dUDP. Reaction R02018 (AB284_08330, AB284_10250, AB284_08325, AB284_10245), as in step 1 of reaction sequence 2.
8) dUDP <=> dUTP. Reaction R02331 (AB284_09205), as in step 2 of reaction sequence 2.

Further reactions
Uracil => UMP. UMP + Diphosphate <=> Uracil + 5-Phospho-alpha-D-ribose 1-diphosphate (R00966, EC 2.4.2.9). Catalysed by uracil phosphoribosyltransferase: upp (AB284_09365).
UMP => Uridine. UMP + H2O <=> Uridine + Orthophosphate (R00963, EC 3.1.3.5, 3.1.3.-). Catalysed by 5'-nucleotidase: AB284_18775; 5'/3'-nucleotidase: surE (AB284_07965); pyrimidine 5'-nucleotidase: AB284_21820; 5'-nucleotidase / UDP-sugar diphosphatase: ushA (AB284_19705).
Uridine => UMP. ATP + Uridine <=> ADP + UMP (R00964, EC 2.7.1.48). Catalysed by uridine kinase: AB284_10850.
UMP => Uracil. UMP + H2O <=> Uracil + D-Ribose 5-phosphate (R12955, EC 3.2.2.10). Catalysed by pyrimidine/purine-5'-nucleotide nucleosidase: AB284_07775.
Uridine => UMP. UTP + Uridine <=> UDP + UMP (R00967). Catalysed by uridine kinase: AB284_10850.
Uridine => UMP. GTP + Uridine <=> GDP + UMP (R00968, EC 2.7.1.48). Catalysed by uridine kinase: AB284_10850.
Uridine => UMP. ITP + Uridine <=> IDP + UMP (R00970). Catalysed by uridine kinase: AB284_10850.
Uridine => Uracil. Uridine + H2O <=> Uracil + D-Ribose (R01080, EC 3.2.2.3, 3.2.2.8). Catalysed by pyrimidine-specific ribonucleoside hydrolase: rihA (AB284_18875).
Uridine <=> Uracil. Uridine + Orthophosphate <=> Uracil + alpha-D-Ribose 1-phosphate (R01876, EC 2.4.2.2, 2.4.2.3). Catalysed by uridine phosphorylase: AB284_01075; purine/pyrimidine-nucleoside phosphorylase: AB284_20270.
Uridine => UMP. dGTP + Uridine <=> dGDP + UMP (R01880). Catalysed by uridine kinase: AB284_10850.
Uridine => UMP. dTTP + Uridine <=> dTDP + UMP (R02097). Catalysed by uridine kinase: AB284_10850.
Uridine => UMP. dCTP + Uridine <=> dCDP + UMP (R02327). Catalysed by uridine kinase: AB284_10850.
Uridine => UMP. dUTP + Uridine <=> dUDP + UMP (R02332). Catalysed by uridine kinase: AB284_10850.
dUMP => dUDP. ATP + dUMP <=> ADP + dUDP (R02098, EC 2.7.4.9). Catalysed by dTMP kinase: AB284_16695.
dUMP => Deoxyuridine. dUMP + H2O <=> Deoxyuridine + Orthophosphate (R02102, EC 3.1.3.5, 3.1.3.89, 3.1.3.-). Catalysed by 5'-nucleotidase: AB284_18775; 5'/3'-nucleotidase: surE; 5'-nucleotidase: AB284_23795; 5'-deoxynucleotidase: AB284_10050; pyrimidine 5'-nucleotidase: AB284_21820; 5'-nucleotidase / UDP-sugar diphosphatase: ushA.
Deoxyuridine => dUMP. ATP + Deoxyuridine <=> ADP + dUMP (R02099, EC 2.7.1.21). Catalysed by thymidine kinase: AB284_12890.
Deoxyuridine <=> Uracil. Deoxyuridine + Orthophosphate <=> Uracil + 2-Deoxy-D-ribose 1-phosphate (R02484, EC 2.4.2.3, 2.4.2.4). Catalysed by uridine phosphorylase: AB284_01075; thymidine phosphorylase: AB284_21775.
dTMP => Thymidine. dTMP + H2O <=> Thymidine + Orthophosphate (R01569, EC 3.1.3.5, 3.1.3.89, 3.1.3.-). Catalysed by 5'-nucleotidase: AB284_18775; 5'/3'-nucleotidase: surE; 5'-nucleotidase: AB284_23795; 5'-deoxynucleotidase: AB284_10050; pyrimidine 5'-nucleotidase: AB284_21820; 5'-nucleotidase / UDP-sugar diphosphatase: ushA.
Thymidine => dTMP. ATP + Thymidine <=> ADP + dTMP (R01567, EC 2.7.1.21). Catalysed by thymidine kinase: AB284_12890.
dTMP => Thymine. dTMP + H2O <=> Thymine + 2-Deoxy-D-ribose 1-phosphate (R12956, EC 3.2.2.10). Catalysed by pyrimidine/purine-5'-nucleotide nucleosidase: AB284_07775.
Thymidine <=> Thymine + 2-Deoxy-D-ribose 1-phosphate. Thymidine + Orthophosphate <=> Thymine + 2-Deoxy-D-ribose 1-phosphate (R01570, EC 2.4.2.2, 2.4.2.4). Catalysed by thymidine phosphorylase: AB284_21775; purine/pyrimidine-nucleoside phosphorylase: AB284_20270.
dTTP => dTMP. dTTP + H2O <=> dTMP + Diphosphate (R11323, EC 3.6.1.9, 3.6.1.-). Catalysed by nucleoside triphosphate diphosphatase: mazG (AB284_07845); nucleoside triphosphate pyrophosphatase: AB284_05080.
Ureidoacrylate => Aminoacrylate + Carbamate. Ureidoacrylate + H2O <=> Aminoacrylate + Carbamate (R09980, EC 3.5.1.110). Catalysed by ureidoacrylate peracid hydrolase: AB284_17100.
UTP => UMP. UTP + H2O <=> UMP + Diphosphate (R00662, EC 3.6.1.9, 3.6.1.-). Catalysed by nucleoside triphosphate diphosphatase: mazG; nucleoside triphosphate pyrophosphatase: AB284_05080; UTP pyrophosphatase: AB284_05815.
UTP => dUTP. UTP + Formate <=> dUTP + CO2 + H2O (R11635, EC 1.1.98.6). Catalysed by ribonucleoside-triphosphate reductase (formate): AB284_22595.
CTP => CMP. CTP + H2O <=> CMP + Diphosphate (R00515, EC 3.6.1.65, 3.6.1.9, 3.6.1.-). Catalysed by nucleoside triphosphate diphosphatase: mazG; nucleoside triphosphate pyrophosphatase: AB284_05080; (d)CTP diphosphatase: AB284_16070.
CMP => Cytosine. CMP + H2O <=> Cytosine + D-Ribose 5-phosphate (R00510, EC 3.2.2.10). Catalysed by pyrimidine/purine-5'-nucleotide nucleosidase: AB284_07775.
Cytosine => Uracil. Cytosine + H2O <=> Uracil + Ammonia (R00974, EC 3.5.4.1). Catalysed by cytosine/creatinine deaminase: AB284_05215.
Cytosine <=> Cytidine. Cytidine + Orthophosphate <=> Cytosine + alpha-D-Ribose 1-phosphate (R02296, EC 2.4.2.2). Catalysed by purine/pyrimidine-nucleoside phosphorylase: AB284_20270.
Cytidine => CMP. ATP + Cytidine <=> ADP + CMP (R00513, EC 2.7.1.48). Catalysed by uridine kinase: AB284_10850.
CMP => Cytidine. CMP + H2O <=> Cytidine + Orthophosphate (R00511, EC 3.1.3.5, 3.1.3.-). Catalysed by 5'-nucleotidase: AB284_18775; 5'/3'-nucleotidase: surE; pyrimidine 5'-nucleotidase: AB284_21820; 5'-nucleotidase / UDP-sugar diphosphatase: ushA.
Cytidine => CMP. UTP + Cytidine <=> UDP + CMP (R00516). Catalysed by uridine kinase: AB284_10850.
CMP <=> CDP. ATP + CMP <=> ADP + CDP (R00512, EC 2.7.4.25). Catalysed by CMP/dCMP kinase: cmk (AB284_17485).
dCTP => dCMP. dCTP + H2O <=> dCMP + Diphosphate (R01668, EC 3.6.1.65). Catalysed by (d)CTP diphosphatase: AB284_16070.
dCMP => Deoxycytidine. dCMP + H2O <=> Deoxycytidine + Orthophosphate (R01664, EC 3.1.3.5, 3.1.3.89, 3.1.3.-). Catalysed by 5'-nucleotidase: AB284_18775; 5'/3'-nucleotidase: surE; 5'-nucleotidase: AB284_23795; 5'-deoxynucleotidase: AB284_10050; pyrimidine 5'-nucleotidase: AB284_21820; 5'-nucleotidase / UDP-sugar diphosphatase: ushA.
dCMP <=> dCDP. ATP + dCMP <=> ADP + dCDP (R01665, EC 2.7.4.25). Catalysed by CMP/dCMP kinase: cmk.
2'-Deoxy-5-hydroxymethylcytidine-5'-diphosphate => 2'-Deoxy-5-hydroxymethylcytidine-5'-triphosphate. 2'-Deoxy-5-hydroxymethylcytidine-5'-diphosphate + ATP <=> 2'-Deoxy-5-hydroxymethylcytidine-5'-triphosphate + ADP (R00139, EC 2.7.4.6). Catalysed by nucleoside-diphosphate kinase: AB284_09205.
Deoxycytidine => Deoxyuridine. Deoxycytidine + H2O <=> Deoxyuridine + Ammonia (R02485, EC 3.5.4.5). Catalysed by cytidine deaminase: AB284_10525.
dCTP => dUTP. dCTP + H2O <=> dUTP + Ammonia (R02325, EC 3.5.4.13). Catalysed by dCTP deaminase: AB284_10855.
Cytidine => CMP. GTP + Cytidine <=> GDP + CMP (R00517, EC 2.7.1.48). Catalysed by uridine kinase: AB284_10850.
Cytidine => CMP. dATP + Cytidine <=> dADP + CMP (R01548). Catalysed by uridine kinase: AB284_10850.
Cytidine => Uridine. Cytidine + H2O <=> Uridine + Ammonia (R01878, EC 3.5.4.5). Catalysed by cytidine deaminase: AB284_10525.
Cytidine => CMP. dGTP + Cytidine <=> dGDP + CMP (R02091). Catalysed by uridine kinase: AB284_10850.
Cytidine => Cytosine. Cytidine + H2O <=> Cytosine + D-Ribose (R02137, EC 3.2.2.8). Catalysed by pyrimidine-specific ribonucleoside hydrolase: rihA.
Cytidine => CMP. dCTP + Cytidine <=> dCDP + CMP (R02371). Catalysed by uridine kinase: AB284_10850.
Cytidine => CMP. dUTP + Cytidine <=> dUDP + CMP (R02372). Catalysed by uridine kinase: AB284_10850.
CTP => dCTP. CTP + Formate <=> dCTP + CO2 + H2O (R11636, EC 1.1.98.6). Catalysed by ribonucleoside-triphosphate reductase (formate): AB284_22595.
5-Methylcytosine => Thymine. 5-Methylcytosine + H2O <=> Thymine + Ammonia (R01411, EC 3.5.4.1). Catalysed by cytosine/creatinine deaminase: AB284_05215.
2',3'-Cyclic UMP => 3'-UMP. 2',3'-Cyclic UMP + H2O <=> 3'-UMP (R03538, EC 3.1.4.16). Catalysed by 2',3'-cyclic-nucleotide 2'-phosphodiesterase / 3'-nucleotidase: cpdB (AB284_22785).
3'-UMP => Uridine. 3'-UMP + H2O <=> Uridine + Orthophosphate (R01877, EC 3.1.3.6). Catalysed by 2',3'-cyclic-nucleotide 2'-phosphodiesterase / 3'-nucleotidase: cpdB; 5'/3'-nucleotidase: surE.
2',3'-Cyclic CMP => 3'-CMP. 2',3'-Cyclic CMP + H2O <=> 3'-CMP (R03929, EC 3.1.4.16). Catalysed by 2',3'-cyclic-nucleotide 2'-phosphodiesterase / 3'-nucleotidase: cpdB.
3'-CMP => Cytidine. 3'-CMP + H2O <=> Cytidine + Orthophosphate (R02370, EC 3.1.3.6). Catalysed by 2',3'-cyclic-nucleotide 2'-phosphodiesterase / 3'-nucleotidase: cpdB; 5'/3'-nucleotidase: surE.

Compounds on the reference map, across all species
UDP; DNA; RNA; CMP; CTP; L-Glutamine; UTP; Urea; beta-Alanine; UMP; Uracil; CDP; 5-Phospho-alpha-D-ribose 1-diphosphate; Carbamoyl phosphate; Thymine; Thymidine; 3-Oxopropanoate; dCMP; Orotate; Uridine; (S)-Dihydroorotate; dTDP; dTMP; dUMP; Cytosine; Malonate; 5,6-Dihydrouracil; N-Carbamoyl-L-aspartate; dCTP; dTTP; dUTP; Cytidine; Deoxyuridine; 2-Deoxy-D-ribose 1-phosphate; dCDP; Barbiturate; Deoxycytidine; 3',5'-Cyclic CMP; 3-Hydroxypropanoate; Orotidine 5'-phosphate; Pseudouridine 5'-phosphate; (R)-3-Amino-2-methylpropanoate; dUDP; 3'-UMP; Carbamate; Pseudouridine; Methylmalonate; 2',3'-Cyclic CMP; 2',3'-Cyclic UMP; 5-Methylcytosine; 3-Ureidopropionate; 5-Hydroxymethyldeoxycytidylate; 5-Methylbarbiturate; 3'-CMP; P1,P4-Bis(5'-uridyl) tetraphosphate; 2'-Deoxy-5-hydroxymethylcytidine-5'-diphosphate; 2'-Deoxy-5-hydroxymethylcytidine-5'-triphosphate; 3-Oxo-3-ureidopropanoate; (Z)-3-Ureidoacrylate peracid; (Z)-3-Peroxyaminoacrylate; Aminoacrylate; Ureidoacrylate; 3-Oxo-3-ureidoisobutyrate; (R)-5,6-Dihydrothymine; (R)-3-Ureidoisobutyrate; 3',5'-Cyclic UMP

This pathway is Pyrimidine metabolism - Enterobacter hormaechei CAV1176.
KEGG pathway ehm00240
Class: Metabolism > Nucleotide metabolism

Modules complete in this genome
De novo pyrimidine biosynthesis, glutamine (+ PRPP) => UMP (M00051)
Pyrimidine ribonucleotide biosynthesis, UMP => UDP/UTP,CDP/CTP (M00052)
Deoxyribonucleotide biosynthesis, ADP/GDP/CDP/UDP => dATP/dGTP/dCTP/dUTP (M00053)
Pyrimidine deoxyribonucleotide biosynthesis, UDP => dTTP (M00938)
Pyrimidine degradation, uracil => 3-hydroxypropanoate (M00939)

Related pathways
Pentose phosphate pathway; Arginine biosynthesis; Alanine, aspartate and glutamate metabolism; Valine, leucine and isoleucine degradation; beta-Alanine metabolism
